One subsystem of 1587.750 (emmamglass/ProbioticsAndWomensHealth), a genome-scale metabolic model of Lactobacillus helveticus: 3 reactions and 6 genes.
The model file names no subsystems; reactions are grouped by the subsystem or pathway that their identifiers have in BiGG, VMH, KEGG or MetaCyc, so a group may be only a fragment of its pathway.
The model names genes by KEGG entries, such as lac:LBA1342. These are probably homologs, not this organism's own genes.

- 2-Hydroxymuconate <=> 4-Oxalocrotonate in the cytosol. 4-oxalocrotonate tautomerase (EC 5.3.2.-, 5.3.2.6), encoded by lac:LBA1342.
- 4-Carboxymuconolactone + H+ => CO2 + 3-oxoadipate-enol-lactone in the cytosol. 4-Carboxymuconolactone carboxy-lyase (EC 4.1.1.44), encoded by mpe:MYPE1860 or cben:EG339_11135 or lhr:R0052_09405.
- 3-oxoadipate-enol-lactone + H2O <=> 3-Oxoadipate + H+ in the cytosol. 4-Carboxymethylbut-3-en-4-olide enol-lactonohydrolase (EC 3.1.1.24), encoded by lke:WANG_0749 or pprt:ET464_15335.

Subsystem: Benzoate degradation